SRR9220382.asm1 (Gibbons-Lab/2021_microbiome_course_data): Nucleotide Salvage Pathway
Organism: an organism or community that the file does not name
95 reactions and 44 genes.
The model file names no subsystems; reactions are grouped by the subsystem or pathway that their identifiers have in BiGG, VMH, KEGG or MetaCyc, so a group may be only a fragment of its pathway.

reaction | equation | compartment | EC | gene rule | PMID
3NTD2pp: 3'-nucleotidase (UMP) (periplasm) | 3 UMP + H2O -> Phosphate + Uridine | periplasm | 3.1.3.6 | k141_13_21 | -
3NTD4pp: 3'-nucleotidase (CMP) (periplasm) | 3 CMP + H2O -> Cytidine + Phosphate | periplasm | 3.1.3.6 | k141_13_21 | -
3NTD7pp: 3'-nucleotidase (AMP) (periplasm) | 3 AMP + H2O -> Adenosine + Phosphate | periplasm | 3.1.3.6 | k141_13_21 | -
3NTD9pp: 3'-nucleotidase (GMP) (periplasm) | Guanosine 3 phosphate + H2O -> Guanosine + Phosphate | periplasm | 3.1.3.6 | k141_13_21 | -
ADK1: Adenylate kinase | AMP + ATP <-> 2 ADP | cytosol | 2.7.4.3 | k141_9_135 | -
ADK3: Adentylate kinase (GTP) | AMP + GTP <-> ADP + GDP | cytosol | 2.7.4.10, 2.7.4.4 | k141_19_75 or k141_9_135 | -
ADNCYC: Adenylate cyclase | ATP -> CAMP + Diphosphate | cytosol | 4.6.1.1 | k141_9_105 | -
PDE1: 3',5'-cyclic-nucleotide phosphodiesterase | CAMP + H2O -> AMP + H+ | cytosol | 3.1.4.17, 3.1.4.53 | k141_9_70 | -
ADNK1: Adenosine kinase | Adenosine + ATP -> ADP + AMP + H+ | cytosol | 2.7.1.20, 2.7.1.74 | k141_9_135 | -
AP4AS: Ap4A synthetase | 2 ATP + H+ -> P1,P4-Bis(5'-adenosyl) tetraphosphate + Diphosphate | cytosol | 2.7.7 | k141_9_98 | -
AP4AH: Ap4A hydrolase | P1,P4-Bis(5'-adenosyl) tetraphosphate + H2O -> 2 ADP + 2 H+ | cytosol | 3.6.1.41 | - | -
ATPHs: ATP amine hydrolysis (spontaneous) | ATP + H2O + H+ -> ITP + Ammonium | cytosol | 3.5.4.17, 3.5.4.18 | none (spontaneous) | -
ADK4: Adentylate kinase (ITP) | AMP + ITP <-> ADP + IDP | cytosol | - | k141_9_135 | -
NTPP9: Nucleoside triphosphate pyrophosphorylase (itp) | H2O + ITP -> H+ + IMP + Diphosphate | cytosol | 3.6.1.-, 3.6.1.8, 3.6.1.9 | k141_19_390 or k141_9_250 | -
CSND: Cytosine deaminase | Cytosine + H2O + H+ -> Ammonium + Uracil | cytosol | 3.5.4.1 | k141_19_112 | -
DURADx: Dihydrouracil dehydrogenase (NAD) | 5,6-dihydrouracil + NAD+ <-> H+ + NADH + Uracil | cytosol | 1.3.1.1 | k141_14_122 | -
UPPRT: Uracil phosphoribosyltransferase | 5-Phospho-alpha-D-ribose 1-diphosphate + Uracil -> Diphosphate + UMP | cytosol | 2.4.2.9 | k141_14_45 | -
NTD2: 5'-nucleotidase (UMP) | H2O + UMP -> Phosphate + Uridine | cytosol | 3.1.3.5 | k141_19_81 | -
UMPK: UMP kinase | ATP + UMP <-> ADP + UDP | cytosol | 2.7.4.14, 2.7.4.22, 2.7.4.4 | k141_19_434 or k141_19_466 or (k141_19_434 and k141_19_466) | -
CYTK1: Cytidylate kinase (CMP) | ATP + CMP <-> ADP + CDP | cytosol | 2.7.4.14, 2.7.4.25 | k141_19_434 | -
NDPK3: Nucleoside-diphosphate kinase (ATP:CDP) | ATP + CDP <-> ADP + CTP | cytosol | 2.7.4.6 | k141_9_135 | -
NTP5: Nucleoside-triphosphatase (CTP) | CTP + H2O -> CDP + H+ + Phosphate | cytosol | 3.6.1.15, 3.6.1.5 | k141_9_249 | -
PYK4: Pyruvate kinase(4) | CDP + H+ + Phosphoenolpyruvate -> CTP + Pyruvate | cytosol | 2.7.1.40 | k141_19_233 | -
NTPP4: Nucleoside triphosphate pyrophosphorylase (ctp) | CTP + H2O -> CMP + H+ + Diphosphate | cytosol | 3.6.1.65, 3.6.1.8, 3.6.1.9 | k141_19_390 | -
RNTR3: Ribonucleoside triphosphate reductase  CTP | CTP + Reduced thioredoxin -> DCTP + H2O + Oxidized thioredoxin | cytosol | 1.17.4.2 | k141_16_63 or k141_8_203 or (k141_8_202 and k141_8_203) | -
DCTPD: DCTP deaminase | DCTP + H2O + H+ -> DUTP + Ammonium | cytosol | 3.5.4.13 | k141_17_1 | -
DUTPDP: DUTP diphosphatase | DUTP + H2O -> DUMP + H+ + Diphosphate | cytosol | 3.6.1.-, 3.6.1.23, 3.6.1.9 | k141_11_17 or k141_19_390 or k141_8_67 or k141_9_250 | -
NTD1: 5'-nucleotidase (dUMP) | DUMP + H2O -> Deoxyuridine + Phosphate | cytosol | 3.1.3.5, 3.1.3.89 | k141_19_81 | -
TMDS: Thymidylate synthase | DUMP + 5,10-Methylenetetrahydrofolate -> 7,8-Dihydrofolate + DTMP | cytosol | 2.1.1.45 | k141_9_83 | -
DTMPK: DTMP kinase | ATP + DTMP <-> ADP + DTDP | cytosol | 2.7.4.12, 2.7.4.13, 2.7.4.9 | k141_9_311 | -
NDPK4: Nucleoside-diphosphate kinase (ATP:dTDP) | ATP + DTDP <-> ADP + DTTP | cytosol | 2.7.4.6 | k141_9_135 | -
NTPP7: Nucleoside triphosphate pyrophosphorylase (dttp) | DTTP + H2O -> DTMP + H+ + Diphosphate | cytosol | 3.6.1.19, 3.6.1.9 | k141_19_390 or k141_8_67 | -
NTD5: 5'-nucleotidase (dTMP) | DTMP + H2O -> Phosphate + Thymidine | cytosol | 3.1.3.35, 3.1.3.5, 3.1.3.89 | k141_19_81 | -
TMDK1: Thymidine kinase (ATP:thymidine) | ATP + Thymidine -> ADP + DTMP + H+ | cytosol | 2.7.1.145, 2.7.1.21 | k141_9_311 | -
TMDPP: Thymidine phosphorylase | Phosphate + Thymidine <-> 2-Deoxy-D-ribose 1-phosphate + Thymine | cytosol | 2.4.2.2, 2.4.2.4 | - | -
PUNP4: Purine-nucleoside phosphorylase (Deoxyguanosine) | Deoxyguanosine + Phosphate <-> 2-Deoxy-D-ribose 1-phosphate + Guanine | cytosol | 2.4.2.1, 2.4.2.4 | - | -
PUNP6: Purine-nucleoside phosphorylase (Deoxyinosine) | Deoxyinosine + Phosphate <-> 2-Deoxy-D-ribose 1-phosphate + Hypoxanthine | cytosol | 2.4.2.1, 2.4.2.4 | - | -
HXPRT: Hypoxanthine phosphoribosyltransferase (Hypoxanthine) | Hypoxanthine + 5-Phospho-alpha-D-ribose 1-diphosphate -> IMP + Diphosphate | cytosol | 2.4.2.8 | k141_9_63 | -
PUNP5: Purine-nucleoside phosphorylase (Inosine) | Inosine + Phosphate <-> Hypoxanthine + Alpha-D-Ribose 1-phosphate | cytosol | 2.4.2.1, 2.4.2.15 | - | -
PUNP1: Purine-nucleoside phosphorylase (Adenosine) | Adenosine + Phosphate <-> Adenine + Alpha-D-Ribose 1-phosphate | cytosol | 2.4.2.1 | k141_9_202 | -
ADPT: Adenine phosphoribosyltransferase | Adenine + 5-Phospho-alpha-D-ribose 1-diphosphate -> AMP + Diphosphate | cytosol | 2.4.2.7, 2.4.2.8 | k141_19_442 or k141_9_63 | -
GUAPRT: Guanine phosphoribosyltransferase | Guanine + 5-Phospho-alpha-D-ribose 1-diphosphate -> GMP + Diphosphate | cytosol | 2.4.2.22, 2.4.2.7, 2.4.2.8 | k141_19_442 or k141_9_63 | -
GK1: Guanylate kinase (GMP:ATP) | ATP + GMP <-> ADP + GDP | cytosol | 2.7.4.8 | k141_19_75 | -
URIDK2r: Uridylate kinase (dUMP) | ATP + DUMP <-> ADP + DUDP | cytosol | 2.7.4.13, 2.7.4.4, 2.7.4.9 | k141_19_434 or k141_19_466 or k141_9_311 | -
NDPK6: Nucleoside-diphosphate kinase (ATP:dUDP) | ATP + DUDP <-> ADP + DUTP | cytosol | 2.7.4.6 | k141_9_135 | -
NDPK7: Nucleoside-diphosphate kinase (ATP:dCDP) | ATP + DCDP <-> ADP + DCTP | cytosol | 2.7.4.6 | k141_9_135 | -
NTPP3: Nucleoside triphosphate pyrophosphorylase (dctp) | DCTP + H2O -> DCMP + H+ + Diphosphate | cytosol | 3.6.1.12, 3.6.1.65, 3.6.1.9 | k141_19_390 or k141_8_67 | -
CYTK2: Cytidylate kinase (dCMP) | ATP + DCMP <-> ADP + DCDP | cytosol | 2.7.4.13, 2.7.4.14, 2.7.4.25 | k141_19_434 | -
RNTR3c: Ribonucleoside-triphosphate reductase (CTP) (flavodoxin) | CTP + Flavodoxin (reduced) - obsolete -> DCTP + Flavodoxin (oxidized) - obsolete + H2O | cytosol | - | k141_8_203 or (k141_8_202 and k141_8_203) | -
RNDR3: Ribonucleoside-diphosphate reductase (CDP) | CDP + Reduced thioredoxin -> DCDP + H2O + Oxidized thioredoxin | cytosol | 1.17.4.1 | k141_16_63 or k141_19_306 or (k141_19_306 and k141_19_308) | -
RNDR3b: Ribonucleoside-diphosphate reductase (CDP) (glutaredoxin) | CDP + Glutaredoxin (reduced) -> DCDP + Glutaredoxin (oxidized) + H2O | cytosol | - | k141_19_306 and k141_19_308 | -
DGUNC: Diguanylate cyclase | 2 GTP -> Cyclic diguanosine monophosphate + 2 Diphosphate | cytosol | - | k141_16_7 or k141_19_129 or k141_19_135 or k141_9_200 or k141_9_70 | -
GTPH1: GTP diphosphohydrolase | GTP + 2 H2O -> GMP + 2 H+ + 2 Phosphate | cytosol | 3.6.1.5 | k141_11_18 | -
GTPHs: GTP amine hydrolysis (spontaneous) | GTP + H2O + H+ -> Ammonium + XTP | cytosol | - | none (spontaneous) | -
NTPP11: Nucleoside triphosphate pyrophosphorylase (xtp) | H2O + XTP -> H+ + Diphosphate + Xanthosine 5'-phosphate | cytosol | 3.6.1.-, 3.6.1.66 | k141_19_390 or k141_9_250 | -
GUACYC: Guanylate cyclase | GTP -> 3',5'-Cyclic GMP + Diphosphate | cytosol | 4.6.1.1, 4.6.1.2 | k141_16_7 or k141_19_129 or k141_9_70 | -
PDE4: 3',5'-cyclic-nucleotide phosphodiesterase | 3',5'-Cyclic GMP + H2O -> GMP + H+ | cytosol | 3.1.4.17, 3.1.4.35 | k141_16_7 or k141_9_70 | -
INSH: Inosine hydrolase | H2O + Inosine -> Hypoxanthine + D-Ribose | cytosol | 3.2.2.1, 3.2.2.2, 3.2.2.8 | k141_0_1 or k141_19_53 or k141_6_8 | -
LDGUNPD: Linear diguanylate phosphodiesterase | 5-Phosphoguanylyl(3->5)guanosine + H2O -> 2 GMP + H+ | cytosol | - | k141_16_7 | -
NDPK1: Nucleoside-diphosphate kinase (ATP:GDP) | ATP + GDP <-> ADP + GTP | cytosol | 2.7.4.6 | k141_9_135 | -
NDPK2: Nucleoside-diphosphate kinase (ATP:UDP) | ATP + UDP <-> ADP + UTP | cytosol | 2.7.4.6 | k141_9_135 | -
NTPP8: Nucleoside triphosphate pyrophosphorylase (utp) | H2O + UTP -> H+ + Diphosphate + UMP | cytosol | 3.6.1.8, 3.6.1.9 | k141_19_390 or k141_9_250 | -
RNTR4: Ribonucleoside triphosphate reductase  UTP | Reduced thioredoxin + UTP -> DUTP + H2O + Oxidized thioredoxin | cytosol | 1.17.4.2 | k141_16_63 or k141_8_203 or (k141_8_202 and k141_8_203) | -
RNTR4c: Ribonucleoside-triphosphate reductase (UTP) (flavodoxin) | Flavodoxin (reduced) - obsolete + UTP -> DUTP + Flavodoxin (oxidized) - obsolete + H2O | cytosol | - | k141_8_203 or (k141_8_202 and k141_8_203) | -
NNATr: Nicotinate-nucleotide adenylyltransferase | ATP + H+ + Nicotinate D-ribonucleotide <-> Deamino-NAD+ + Diphosphate | cytosol | 2.7.7.1, 2.7.7.18 | k141_7_2 | -
NTD2pp: 5'-nucleotidase (UMP) | H2O + UMP -> Phosphate + Uridine | periplasm | 3.1.3.5 | k141_13_21 | -
NTD4pp: 5'-nucleotidase (CMP) | CMP + H2O -> Cytidine + Phosphate | periplasm | 3.1.3.5, 3.1.3.91 | k141_13_21 | -
NTD7pp: 5'-nucleotidase (AMP) | AMP + H2O -> Adenosine + Phosphate | periplasm | 3.1.3.5 | k141_13_21 | -
NTD9pp: 5'-nucleotidase (GMP) | GMP + H2O -> Guanosine + Phosphate | periplasm | 3.1.3.5 | k141_13_21 | -
NTP3: Nucleoside-triphosphatase (GTP) | GTP + H2O -> GDP + H+ + Phosphate | cytosol | 3.6.1.15, 3.6.1.5, 3.6.5.1, 3.6.5.2, 3.6.5.3, 3.6.5.4, 3.6.5.5, 3.6.5.6 | k141_19_68 or k141_8_96 or k141_9_125 or (k141_19_68 and k141_19_69) | -
NTPP2: Nucleoside triphosphate pyrophosphorylase (gtp) | GTP + H2O -> GMP + H+ + Diphosphate | cytosol | 3.6.1.-, 3.6.1.8, 3.6.1.9 | k141_19_306 or k141_19_390 or k141_8_215 or k141_9_250 | -
NTPP6: Nucleoside triphosphate pyrophosphorylase (atp) | ATP + H2O -> AMP + H+ + Diphosphate | cytosol | 3.6.1.8, 3.6.1.9 | k141_19_390 | -
PYK2: Pyruvate kinase(2) | H+ + Phosphoenolpyruvate + UDP -> Pyruvate + UTP | cytosol | 2.7.1.40 | k141_19_233 | -
PYK3: Pyruvate kinase(3) | GDP + H+ + Phosphoenolpyruvate -> GTP + Pyruvate | cytosol | 2.7.1.40 | k141_19_233 | -
RNDR1: Ribonucleoside-diphosphate reductase (ADP) | ADP + Reduced thioredoxin -> DADP + H2O + Oxidized thioredoxin | cytosol | 1.17.4.1 | k141_16_63 or k141_19_306 or (k141_19_306 and k141_19_308) | -
DADK: Deoxyadenylate kinase | ATP + DAMP <-> ADP + DADP | cytosol | 2.7.4.11, 2.7.4.13, 2.7.4.3 | k141_9_135 | -
NDPK8: Nucleoside-diphosphate kinase (ATP:dADP) | ATP + DADP <-> ADP + DATP | cytosol | 2.7.4.6 | k141_9_135 | -
DATPHs: DATP amine hydrolysis (spontaneous) | DATP + H2O + H+ -> DITP(4-) + Ammonium | cytosol | - | none (spontaneous) | -
NTPP10: Nucleoside triphosphate pyrophosphorylase (ditp) | DITP(4-) + H2O -> DIMP C10H12N4O7P + H+ + Diphosphate | cytosol | 3.6.1.-, 3.6.1.66 | k141_19_390 or k141_9_250 | -
NTD12: 5'-nucleotidase (dIMP) | DIMP C10H12N4O7P + H2O -> Deoxyinosine + Phosphate | cytosol | - | - | -
NTPP5: Nucleoside triphosphate pyrophosphorylase (datp) | DATP + H2O -> DAMP + H+ + Diphosphate | cytosol | 3.6.1.19, 3.6.1.9 | k141_19_390 | -
RNDR1b: Ribonucleoside-diphosphate reductase (ADP) (glutaredoxin) | ADP + Glutaredoxin (reduced) -> DADP + Glutaredoxin (oxidized) + H2O | cytosol | - | k141_19_306 and k141_19_308 | -
RNDR2: Ribonucleoside-diphosphate reductase (GDP) | GDP + Reduced thioredoxin -> DGDP + H2O + Oxidized thioredoxin | cytosol | 1.17.4.1 | k141_16_63 or k141_19_306 or (k141_19_306 and k141_19_308) | -
DGK1: Deoxyguanylate kinase (dGMP:ATP) | ATP + DGMP <-> ADP + DGDP | cytosol | 2.7.4.12, 2.7.4.13, 2.7.4.8 | k141_19_75 | -
NDPK5: Nucleoside-diphosphate kinase (ATP:dGDP) | ATP + DGDP <-> ADP + DGTP | cytosol | 2.7.4.6 | k141_9_135 | -
NTPP1: Nucleoside triphosphate pyrophosphorylase (dgtp) | DGTP + H2O -> DGMP + H+ + Diphosphate | cytosol | 3.6.1.-, 3.6.1.19, 3.6.1.9 | k141_19_390 or k141_8_215 or k141_9_250 | -
RNDR2b: Ribonucleoside-diphosphate reductase (GDP) (glutaredoxin) | GDP + Glutaredoxin (reduced) -> DGDP + Glutaredoxin (oxidized) + H2O | cytosol | - | k141_19_306 and k141_19_308 | -
RNDR4: Ribonucleoside-diphosphate reductase (UDP) | Reduced thioredoxin + UDP -> DUDP + H2O + Oxidized thioredoxin | cytosol | 1.17.4.1 | k141_16_63 or k141_19_306 or k141_19_390 or (k141_19_306 and k141_19_308) | -
RNDR4b: Ribonucleoside-diphosphate reductase (UDP) (glutaredoxin) | Glutaredoxin (reduced) + UDP -> DUDP + Glutaredoxin (oxidized) + H2O | cytosol | - | k141_19_306 and k141_19_308 | -
RNTR1: Ribonucleoside triphosphate reductase  ATP | ATP + Reduced thioredoxin -> DATP + H2O + Oxidized thioredoxin | cytosol | 1.17.4.2 | k141_16_63 or k141_8_203 or (k141_8_202 and k141_8_203) | -
RNTR1c: Ribonucleoside-triphosphate reductase (ATP) (flavodoxin) | ATP + Flavodoxin (reduced) - obsolete -> DATP + Flavodoxin (oxidized) - obsolete + H2O | cytosol | - | k141_8_203 or (k141_8_202 and k141_8_203) | -
RNTR2: Ribonucleoside triphosphate reductase  GTP | GTP + Reduced thioredoxin -> DGTP + H2O + Oxidized thioredoxin | cytosol | 1.17.4.2 | k141_16_63 or k141_8_203 or (k141_8_202 and k141_8_203) | -
RNTR2c: Ribonucleoside-triphosphate reductase (GTP) (flavodoxin) | Flavodoxin (reduced) - obsolete + GTP -> DGTP + Flavodoxin (oxidized) - obsolete + H2O | cytosol | - | k141_8_203 or (k141_8_202 and k141_8_203) | -
XTSNH: Xanthosine hydrolase | H2O + Xanthosine -> D-Ribose + Xanthine | cytosol | 3.2.2.1 | k141_0_1 or k141_19_53 | -
XPPT: Xanthine phosphoribosyltransferase | 5-Phospho-alpha-D-ribose 1-diphosphate + Xanthine -> Diphosphate + Xanthosine 5'-phosphate | cytosol | 2.4.2.22, 2.4.2.8 | k141_19_262 or k141_9_63 | -